Biosynthesis of secondary metabolites - Clostridium scindens (part 2 of 2)
KEGG pathway csci01110
Organism: Clostridium scindens (Prokaryotes > Bacteria > Clostridia > Lachnoclostridium)
The steps and any description are KEGG's general ones. This genome's genes are matched to them by orthology.

## Further reactions
- Pyruvate <=> Acetyl-CoA. 2 Reduced ferredoxin + Acetyl-CoA + CO2 + 2 H+ <=> 2 Oxidized ferredoxin + Pyruvate + CoA (R01196, EC 1.2.7.1). Catalysed by pyruvate-ferredoxin/flavodoxin oxidoreductase: por (HDCHBGLK_00201).
- (S)-4-Hydroxymandelate <=> 4-Hydroxyphenylglyoxylate. (S)-4-Hydroxymandelate + Oxygen <=> 4-Hydroxyphenylglyoxylate + Hydrogen peroxide (R06633, EC 1.1.3.46). Catalysed by 4-hydroxymandelate oxidase: hmo (HDCHBGLK_02317).
- L-Tyrosine <=> 3-(4-Hydroxyphenyl)pyruvate. L-Tyrosine + 2-Oxoglutarate <=> 3-(4-Hydroxyphenyl)pyruvate + L-Glutamate (R00734, EC 2.6.1.1, 2.6.1.9). Catalysed by aspartate aminotransferase: HDCHBGLK_03170; histidinol-phosphate aminotransferase: hisC; aspartate aminotransferase: aspC.
- Dimethylallyl diphosphate <=> tRNA containing 6-isopentenyladenosine. Dimethylallyl diphosphate + tRNA adenine <=> Diphosphate + tRNA containing 6-isopentenyladenosine (R01122, EC 2.5.1.75). Catalysed by tRNA dimethylallyltransferase: miaA (HDCHBGLK_03015).
- Dimethylallyl diphosphate <=> 1-Hydroxy-2-methyl-2-butenyl 4-diphosphate. Dimethylallyl diphosphate + 2 Oxidized ferredoxin + H2O <=> 1-Hydroxy-2-methyl-2-butenyl 4-diphosphate + 2 Reduced ferredoxin + 2 H+ (R08210, EC 1.17.7.4). Catalysed by 4-hydroxy-3-methylbut-2-en-1-yl diphosphate reductase: ispH.
- 2-Oxoglutarate <=> Succinyl-CoA. 2-Oxoglutarate + CoA + NAD+ <=> Succinyl-CoA + CO2 + NADH + H+ (R08549, EC 1.2.1.105). Catalysed by dihydrolipoyl dehydrogenase: pdhD_1, pdhD_2.
- L-Glutamate <=> 2-Oxoglutarate. 2 L-Glutamate + NADP+ <=> L-Glutamine + 2-Oxoglutarate + NADPH + H+ (R00114, EC 1.4.1.13). Catalysed by glutamate synthase (NADPH) large chain: gltB_1 (HDCHBGLK_02714); glutamate synthase (NADPH) small chain: gltB_2 (HDCHBGLK_02715), gltD_2 (HDCHBGLK_02945).
- L-Glutamate <=> L-Glutamyl 5-phosphate. ATP + L-Glutamate <=> ADP + L-Glutamyl 5-phosphate (R00239, EC 2.7.2.11). Catalysed by glutamate 5-kinase: proB (HDCHBGLK_02304).
- L-Glutamate <=> N-Acetyl-L-glutamate. Acetyl-CoA + L-Glutamate <=> CoA + N-Acetyl-L-glutamate (R00259, EC 2.3.1.1). Catalysed by glutamate N-acetyltransferase / amino-acid N-acetyltransferase: argJ (HDCHBGLK_02308); N-acetylglutamate synthase: ypeA (HDCHBGLK_02307).
- N-Acetyl-L-glutamate <=> N-Acetyl-L-glutamate 5-phosphate. ATP + N-Acetyl-L-glutamate <=> ADP + N-Acetyl-L-glutamate 5-phosphate (R02649, EC 2.7.2.8). Catalysed by acetylglutamate kinase: argB (HDCHBGLK_02309).
- Uroporphyrinogen I <=> Coproporphyrinogen I. Uroporphyrinogen I <=> Coproporphyrinogen I + 4 CO2 (R04972, EC 4.1.1.37). Catalysed by uroporphyrinogen decarboxylase: hemE_4.
- 3-Phospho-D-glycerate <=> 3-Phospho-D-glyceroyl phosphate. ATP + 3-Phospho-D-glycerate <=> ADP + 3-Phospho-D-glyceroyl phosphate (R01512, EC 2.7.2.3). Catalysed by phosphoglycerate kinase: pgk (HDCHBGLK_03160).
- 3-Phospho-D-glycerate <=> 3-Phosphonooxypyruvate. 3-Phospho-D-glycerate + NAD+ <=> 3-Phosphonooxypyruvate + NADH + H+ (R01513, EC 1.1.1.95). Catalysed by D-3-phosphoglycerate dehydrogenase / 2-oxoglutarate reductase: yoaD_1 (HDCHBGLK_00750), yoaD_2 (HDCHBGLK_00752), yoaD_3 (HDCHBGLK_02238), serA (HDCHBGLK_02851).
- L-Serine <=> Pyruvate. L-Serine <=> Pyruvate + Ammonia (R00220, EC 4.3.1.17, 4.3.1.19). Catalysed by L-serine dehydratase: sdhA (HDCHBGLK_00625), sdhB (HDCHBGLK_00626); threonine dehydratase: tdcB (HDCHBGLK_02920).
- O-Phospho-L-serine <=> 3-Phosphonooxypyruvate. O-Phospho-L-serine + 2-Oxoglutarate <=> 3-Phosphonooxypyruvate + L-Glutamate (R04173, EC 2.6.1.52). Catalysed by phosphoserine aminotransferase: serC (HDCHBGLK_02850).
- L-Cystathionine <=> L-Homocysteine. L-Cystathionine + H2O <=> L-Homocysteine + Ammonia + Pyruvate (R01286, EC 4.4.1.13). Catalysed by cysteine-S-conjugate beta-lyase: patB (HDCHBGLK_00945).
- L-Homocysteine <=> L-Methionine. 5-Methyltetrahydrofolate + L-Homocysteine <=> Tetrahydrofolate + L-Methionine (R00946, EC 2.1.1.13). Catalysed by 5-methyltetrahydrofolate--homocysteine methyltransferase: metH_3 (HDCHBGLK_03097).
- 2-(2'-Methylthio)ethylmalic acid <=> 3-(2'-Methylthio)ethylmalic acid (R08620, EC 4.2.1.170). Catalysed by 3-isopropylmalate/(R)-2-methylmalate dehydratase large subunit: dmdA_1.
- 2-Oxo-5-methylthiopentanoic acid <=> Homomethionine. 2-Oxo-5-methylthiopentanoic acid + L-Amino acid <=> Homomethionine + 2-Oxo acid (R08622, EC 2.6.1.-). Catalysed by branched-chain amino acid aminotransferase: ilvE.
- D-Glycerate <=> 2-Phospho-D-glycerate. D-Glycerate + ATP <=> 2-Phospho-D-glycerate + ADP (R08572, EC 2.7.1.165). Catalysed by glycerate 2-kinase: garK (HDCHBGLK_01777).
- 2-Phospho-D-glycerate <=> Phosphoenolpyruvate. 2-Phospho-D-glycerate <=> Phosphoenolpyruvate + H2O (R00658, EC 4.2.1.11). Catalysed by enolase 1/2/3: eno (HDCHBGLK_02163).
- 2-Phospho-D-glycerate <=> 3-Phospho-D-glycerate (R01518, EC 5.4.2.12). Catalysed by 2,3-bisphosphoglycerate-independent phosphoglycerate mutase: gpmI (HDCHBGLK_03157); 2,3-bisphosphoglycerate-independent phosphoglycerate mutase: HDCHBGLK_00026.
- Ammonia <=> Carbamoyl phosphate. ATP + Ammonia + HCO3- <=> ADP + Carbamoyl phosphate + H2O (R00150, EC 2.7.2.2). Catalysed by carbamate kinase: arcC1_1 (HDCHBGLK_00266), arcC1_2 (HDCHBGLK_02479).
- Ammonia <=> L-Glutamine. L-Glutamine + H2O <=> L-Glutamate + Ammonia (R00256, EC 6.3.5.5). Catalysed by carbamoyl-phosphate synthase large subunit: carB_1, carB_2; carbamoyl-phosphate synthase small subunit: carA.
- L-Proline <=> (S)-1-Pyrroline-5-carboxylate. L-Proline + NAD+ <=> (S)-1-Pyrroline-5-carboxylate + NADH + H+ (R01248, EC 1.5.1.2). Catalysed by pyrroline-5-carboxylate reductase: proC_1 (HDCHBGLK_00214), proC_2 (HDCHBGLK_00964).
- L-Proline <=> (S)-1-Pyrroline-5-carboxylate. L-Proline + NADP+ <=> (S)-1-Pyrroline-5-carboxylate + NADPH + H+ (R01251, EC 1.5.1.2). Catalysed by pyrroline-5-carboxylate reductase: proC_1, proC_2.
- ATP + Glycerol <=> ADP + sn-Glycerol 3-phosphate (R00847, EC 2.7.1.30). Catalysed by glycerol kinase: glpK_1 (HDCHBGLK_00370), glpK_2 (HDCHBGLK_00799).
- Links D-Glyceraldehyde and D-Glycerate. D-Glyceraldehyde + NAD+ + H2O <=> D-Glycerate + NADH + H+ (R01752, EC 1.2.1.3). Catalysed by aldehyde dehydrogenase (NAD+): betB.
- CDP-diacylglycerol <=> Phosphatidylserine. CDP-diacylglycerol + L-Serine <=> CMP + Phosphatidylserine (R01800, EC 2.7.8.8). Catalysed by CDP-diacylglycerol---serine O-phosphatidyltransferase: HDCHBGLK_00173.
- Phosphatidylserine <=> Phosphatidylethanolamine. Phosphatidylserine <=> Phosphatidylethanolamine + CO2 (R02055, EC 4.1.1.65). Catalysed by phosphatidylserine decarboxylase: psd (HDCHBGLK_00172).
- Phosphatidate <=> CDP-diacylglycerol. CTP + Phosphatidate <=> Diphosphate + CDP-diacylglycerol (R01799, EC 2.7.7.41). Catalysed by phosphatidate cytidylyltransferase: cdsA (HDCHBGLK_02751).
- Phosphatidate <=> 1-Acyl-sn-glycerol 3-phosphate. Phosphatidate + CoA <=> 1-Acyl-sn-glycerol 3-phosphate + Acyl-CoA (R02241, EC 2.3.1.51). Catalysed by 1-acyl-sn-glycerol-3-phosphate acyltransferase: plsC_1 (HDCHBGLK_01207), plsC_2 (HDCHBGLK_01427).
- 1,2-Diacyl-sn-glycerol <=> Phosphatidate. ATP + 1,2-Diacyl-sn-glycerol <=> ADP + Phosphatidate (R02240, EC 2.7.1.107). Catalysed by diacylglycerol kinase (ATP): dagK (HDCHBGLK_00663).
- L-Glutamate 5-semialdehyde <=> L-Glutamyl 5-phosphate. L-Glutamate 5-semialdehyde + Orthophosphate + NADP+ <=> L-Glutamyl 5-phosphate + NADPH + H+ (R03313, EC 1.2.1.41). Catalysed by glutamate-5-semialdehyde dehydrogenase: proA (HDCHBGLK_02305).
- N-Acetyl-L-glutamate 5-semialdehyde <=> N-Acetyl-L-glutamate 5-phosphate. N-Acetyl-L-glutamate 5-semialdehyde + Orthophosphate + NADP+ <=> N-Acetyl-L-glutamate 5-phosphate + NADPH + H+ (R03443, EC 1.2.1.38). Catalysed by N-acetyl-gamma-glutamyl-phosphate reductase: argC (HDCHBGLK_02306).
- sn-Glycerol 3-phosphate <=> Glycerone phosphate. sn-Glycerol 3-phosphate + NAD+ <=> Glycerone phosphate + NADH + H+ (R00842, EC 1.1.1.94). Catalysed by glycerol-3-phosphate dehydrogenase (NAD(P)+): gpsA (HDCHBGLK_02856).
- sn-Glycerol 3-phosphate <=> Glycerone phosphate. sn-Glycerol 3-phosphate + NADP+ <=> Glycerone phosphate + NADPH + H+ (R00844, EC 1.1.1.94). Catalysed by glycerol-3-phosphate dehydrogenase (NAD(P)+): gpsA.
- sn-Glycerol 3-phosphate <=> Glycerone phosphate. sn-Glycerol 3-phosphate + FAD <=> Glycerone phosphate + FADH2 (R00848, EC 1.1.5.3). Catalysed by glycerol-3-phosphate dehydrogenase: lhgO (HDCHBGLK_00369).
- sn-Glycerol 3-phosphate <=> 1-Acyl-sn-glycerol 3-phosphate. Acyl phosphate + sn-Glycerol 3-phosphate <=> 1-Acyl-sn-glycerol 3-phosphate + Orthophosphate (R12241, EC 2.3.1.275). Catalysed by acyl phosphate:glycerol-3-phosphate acyltransferase: plsY (HDCHBGLK_02855).
- D-Ribulose 5-phosphate <=> D-Xylulose 5-phosphate (R01529, EC 5.1.3.1). Catalysed by ribulose-phosphate 3-epimerase: rpe (HDCHBGLK_01850).
- D-Fructose 6-phosphate <=> D-Fructose 1,6-bisphosphate. ATP + D-Fructose 6-phosphate <=> ADP + D-Fructose 1,6-bisphosphate (R00756, EC 2.7.1.11). Catalysed by 6-phosphofructokinase 1: pfkA (HDCHBGLK_01449); ATP-dependent phosphofructokinase / diphosphate-dependent phosphofructokinase: pfp_1 (HDCHBGLK_00359), pfp_2 (HDCHBGLK_00366), pfp_3 (HDCHBGLK_01308).
- D-Fructose 1,6-bisphosphate <=> Glycerone phosphate + D-Glyceraldehyde 3-phosphate (R01068, EC 4.1.2.13). Catalysed by fructose-bisphosphate aldolase, class I: fda_2 (HDCHBGLK_01903); fructose-bisphosphate aldolase, class II: fba_1 (HDCHBGLK_00647), fbaA (HDCHBGLK_00652), fba_2 (HDCHBGLK_00654), gatY (HDCHBGLK_01957).
- D-Glyceraldehyde 3-phosphate <=> Glycerone phosphate (R01015, EC 5.3.1.1). Catalysed by triosephosphate isomerase (TIM): tpiA (HDCHBGLK_03159).
- D-Glyceraldehyde 3-phosphate <=> 3-Phospho-D-glyceroyl phosphate. D-Glyceraldehyde 3-phosphate + Orthophosphate + NAD+ <=> 3-Phospho-D-glyceroyl phosphate + NADH + H+ (R01061, EC 1.2.1.12). Catalysed by glyceraldehyde 3-phosphate dehydrogenase (phosphorylating): gap (HDCHBGLK_03161), gap1 (HDCHBGLK_03421).
- D-Glyceraldehyde 3-phosphate + D-Fructose 6-phosphate <=> D-Erythrose 4-phosphate + D-Xylulose 5-phosphate. D-Fructose 6-phosphate + D-Glyceraldehyde 3-phosphate <=> D-Erythrose 4-phosphate + D-Xylulose 5-phosphate (R01067, EC 2.2.1.1). Catalysed by transketolase: dxs_1 (HDCHBGLK_00806), tkt_1 (HDCHBGLK_00807), fas2 (HDCHBGLK_00841), dxs_2 (HDCHBGLK_00842), tktA (HDCHBGLK_01315), dxs_3 (HDCHBGLK_01316), tkt_2 (HDCHBGLK_01679).
- D-Glyceraldehyde 3-phosphate + Sedoheptulose 7-phosphate <=> D-Xylulose 5-phosphate + D-Ribose 5-phosphate. Sedoheptulose 7-phosphate + D-Glyceraldehyde 3-phosphate <=> D-Ribose 5-phosphate + D-Xylulose 5-phosphate (R01641, EC 2.2.1.1). Catalysed by transketolase: dxs_1, tkt_1, fas2, dxs_2, tktA, dxs_3, tkt_2.
- D-Ribose 5-phosphate <=> 5-Phospho-alpha-D-ribose 1-diphosphate. ATP + D-Ribose 5-phosphate <=> AMP + 5-Phospho-alpha-D-ribose 1-diphosphate (R01049, EC 2.7.6.1). Catalysed by ribose-phosphate pyrophosphokinase: prs_1 (HDCHBGLK_01282), prs_2 (HDCHBGLK_02853).
- D-Ribose 5-phosphate <=> D-Ribulose 5-phosphate (R01056, EC 5.3.1.6). Catalysed by ribose 5-phosphate isomerase B: rpiB_1 (HDCHBGLK_00708), rpiB_2 (HDCHBGLK_00744), rpiB_3 (HDCHBGLK_00745), rpiB_4 (HDCHBGLK_01732).
- D-Glyceraldehyde 3-phosphate + Sedoheptulose 7-phosphate <=> D-Erythrose 4-phosphate + D-Fructose 6-phosphate. Sedoheptulose 7-phosphate + D-Glyceraldehyde 3-phosphate <=> D-Erythrose 4-phosphate + D-Fructose 6-phosphate (R08575, EC 2.2.1.2). Catalysed by transaldolase: tal (HDCHBGLK_01314).
- D-Fructose 6-phosphate <=> D-Fructose 1,6-bisphosphate. D-Fructose 1,6-bisphosphate + H2O <=> D-Fructose 6-phosphate + Orthophosphate (R00762, EC 3.1.3.11). Catalysed by fructose-1,6-bisphosphatase III: fbp (HDCHBGLK_00035).
- D-Fructose 6-phosphate <=> D-Fructose 1,6-bisphosphate. Diphosphate + D-Fructose 6-phosphate <=> Orthophosphate + D-Fructose 1,6-bisphosphate (R00764, EC 2.7.1.90). Catalysed by ATP-dependent phosphofructokinase / diphosphate-dependent phosphofructokinase: pfp_1, pfp_2, pfp_3.
- D-Fructose 6-phosphate <=> D-Fructose 1,6-bisphosphate. ADP + D-Fructose 6-phosphate <=> AMP + D-Fructose 1,6-bisphosphate (R05805, EC 2.7.1.146). Catalysed by ADP-dependent phosphofructokinase/glucokinase: HDCHBGLK_00653.
- 2-Oxoadipate <=> Glutaryl-CoA. 2-Oxoadipate + CoA + NAD+ <=> Glutaryl-CoA + CO2 + NADH + H+ (R01933, EC 1.2.1.-). Catalysed by dihydrolipoyl dehydrogenase: pdhD_1, pdhD_2.
- meso-2,6-Diaminoheptanedioate <=> L-2-Amino-6-oxoheptanedioate. meso-2,6-Diaminoheptanedioate + NADP+ + H2O <=> L-2-Amino-6-oxoheptanedioate + Ammonia + NADPH + H+ (R02755, EC 1.4.1.16). Catalysed by diaminopimelate dehydrogenase: ddh (HDCHBGLK_01253).
- L-Arginine <=> Agmatine. L-Arginine <=> Agmatine + CO2 (R00566, EC 4.1.1.19). Catalysed by arginine decarboxylase: speA (HDCHBGLK_01010).
- Prephenate <=> 3-(4-Hydroxyphenyl)pyruvate. Prephenate + NAD+ <=> 3-(4-Hydroxyphenyl)pyruvate + CO2 + NADH + H+ (R01728, EC 1.3.1.12). Catalysed by prephenate dehydrogenase: tyrA (HDCHBGLK_00077).
- Isocitrate <=> Oxalosuccinate. Isocitrate + NADP+ <=> Oxalosuccinate + NADPH + H+ (R01899, EC 1.1.1.42). Catalysed by isocitrate dehydrogenase: icd (HDCHBGLK_02926).
- Oxalosuccinate <=> 2-Oxoglutarate. Oxalosuccinate <=> 2-Oxoglutarate + CO2 (R00268, EC 1.1.1.42). Catalysed by isocitrate dehydrogenase: icd.
- (S)-Malate <=> Fumarate. (S)-Malate <=> Fumarate + H2O (R01082, EC 4.2.1.2). Catalysed by fumarate hydratase subunit alpha: ttdA (HDCHBGLK_01205); fumarate hydratase subunit beta: fumB (HDCHBGLK_01206), fumA (HDCHBGLK_01869).
- D-Glucose 1-phosphate <=> alpha-D-Glucose 6-phosphate (R00959, EC 5.4.2.2). Catalysed by phosphoglucomutase: pgcA (HDCHBGLK_01294).
- alpha-D-Glucose 6-phosphate <=> beta-D-Glucose 6-phosphate (R02739, EC 5.3.1.9). Catalysed by glucose-6-phosphate isomerase: pgi (HDCHBGLK_01011).
- 6-Phospho-D-gluconate <=> D-Ribulose 5-phosphate. 6-Phospho-D-gluconate + NADP+ <=> D-Ribulose 5-phosphate + CO2 + NADPH + H+ (R01528, EC 1.1.1.44). Catalysed by 6-phosphogluconate dehydrogenase: gnd (HDCHBGLK_00711).
- 6-Phospho-D-gluconate <=> D-Ribulose 5-phosphate. 6-Phospho-D-gluconate + NAD+ <=> D-Ribulose 5-phosphate + CO2 + NADH + H+ (R10221, EC 1.1.1.343). Catalysed by 6-phosphogluconate dehydrogenase: gnd.
- alpha-D-Glucose 6-phosphate <=> beta-D-Fructose 6-phosphate (R02740, EC 5.3.1.9). Catalysed by glucose-6-phosphate isomerase: pgi.
- alpha-D-Glucose 6-phosphate <=> D-Fructose 6-phosphate (R13199, EC 5.3.1.9). Catalysed by glucose-6-phosphate isomerase: pgi.
- D-Glucose 1-phosphate <=> D-Glucose 6-phosphate (R08639, EC 5.4.2.2). Catalysed by phosphoglucomutase: pgcA.
- D-Glucose 6-phosphate <=> D-Glucose. ATP + D-Glucose <=> ADP + D-Glucose 6-phosphate (R00299, EC 2.7.1.2). Catalysed by glucokinase: glcK (HDCHBGLK_00049).
- D-Gluconic acid <=> 6-Phospho-D-gluconate. ATP + D-Gluconic acid <=> ADP + 6-Phospho-D-gluconate (R01737, EC 2.7.1.12). Catalysed by gluconokinase: lyx_2 (HDCHBGLK_00717).
- D-Glucose 6-phosphate <=> D-Fructose 6-phosphate (R00771, EC 5.3.1.9). Catalysed by glucose-6-phosphate isomerase: pgi.
- Starch <=> D-Glucose 1-phosphate. Starch + Orthophosphate <=> Amylose + D-Glucose 1-phosphate (R02111, EC 2.4.1.1). Catalysed by glycogen phosphorylase: glgP_1 (HDCHBGLK_01053), glgP_2 (HDCHBGLK_02828); 4-alpha-glucanotransferase: malQ_1 (HDCHBGLK_00193), malQ_2 (HDCHBGLK_01438).
- Starch <=> Maltose + Dextrin. Starch <=> Dextrin + Maltose (R02112, EC 3.2.1.133). Catalysed by cyclomaltodextrinase / maltogenic alpha-amylase / neopullulanase: HDCHBGLK_02044.
- Maltodextrin <=> Maltose. Maltodextrin + H2O <=> Maltose (R11262, EC 3.2.1.133). Catalysed by cyclomaltodextrinase / maltogenic alpha-amylase / neopullulanase: HDCHBGLK_02044.
- alpha,alpha-Trehalose <=> D-Glucose. alpha,alpha-Trehalose + Orthophosphate <=> D-Glucose + beta-D-Glucose 1-phosphate (R02727, EC 2.4.1.64). Catalysed by alpha,alpha-trehalose phosphorylase: treP (HDCHBGLK_02399).
- L-Homoserine <=> O-Succinyl-L-homoserine. Succinyl-CoA + L-Homoserine <=> CoA + O-Succinyl-L-homoserine (R01777, EC 2.3.1.46). Catalysed by homoserine O-succinyltransferase/O-acetyltransferase: metA (HDCHBGLK_03308).
- Succinate <=> Fumarate. Fumarate + Coenzyme M + Coenzyme B <=> Succinate + Coenzyme M 7-mercaptoheptanoylthreonine-phosphate heterodisulfide (R10660, EC 1.3.4.1). Catalysed by fumarate reductase (CoM/CoB) subunit B: HDCHBGLK_01871, HDCHBGLK_01882.
- L-Threonine <=> Glycine. L-Threonine <=> Glycine + Acetaldehyde (R00751, EC 4.1.2.48). Catalysed by threonine aldolase: ltaE (HDCHBGLK_00455).
- L-Threonine <=> 2-Oxobutanoate. L-Threonine <=> 2-Oxobutanoate + Ammonia (R00996, EC 4.3.1.19). Catalysed by threonine dehydratase: tdcB.
- Aminofructose 6-phosphate <=> Iminoerythrose 4-phosphate. Aminofructose 6-phosphate + D-Ribose 5-phosphate <=> Iminoerythrose 4-phosphate + Sedoheptulose 7-phosphate (R06590, EC 2.2.1.1). Catalysed by transketolase: dxs_1, tkt_1, fas2, dxs_2, tktA, dxs_3, tkt_2.
- AMP <=> ADP. ATP + AMP <=> 2 ADP (R00127, EC 2.7.4.3). Catalysed by adenylate kinase: adk (HDCHBGLK_00514).
- IMP <=> 1-(5'-Phosphoribosyl)-5-formamido-4-imidazolecarboxamide. IMP + H2O <=> 1-(5'-Phosphoribosyl)-5-formamido-4-imidazolecarboxamide (R01127, EC 3.5.4.10). Catalysed by phosphoribosylaminoimidazolecarboxamide formyltransferase / IMP cyclohydrolase: purH (HDCHBGLK_02154); IMP cyclohydrolase: HDCHBGLK_02153.
- IMP <=> Xanthosine 5'-phosphate. IMP + NAD+ + H2O <=> Xanthosine 5'-phosphate + NADH + H+ (R01130, EC 1.1.1.205). Catalysed by IMP dehydrogenase: guaB_1 (HDCHBGLK_02693), guaB_3 (HDCHBGLK_03555).
- Xanthosine 5'-phosphate <=> Xanthine. Xanthosine 5'-phosphate + Diphosphate <=> Xanthine + 5-Phospho-alpha-D-ribose 1-diphosphate (R02142, EC 2.4.2.22, 2.4.2.8). Catalysed by hypoxanthine phosphoribosyltransferase: hpt (HDCHBGLK_01302); xanthine phosphoribosyltransferase: xpt (HDCHBGLK_02374).
- Xanthosine 5'-phosphate <=> Xanthosine. Xanthosine 5'-phosphate + H2O <=> Xanthosine + Orthophosphate (R02719, EC 3.1.3.5). Catalysed by 5'/3'-nucleotidase: surE (HDCHBGLK_01531).
- Xanthosine <=> Xanthine. Xanthosine + Orthophosphate <=> Xanthine + alpha-D-Ribose 1-phosphate (R02297, EC 2.4.2.1). Catalysed by purine-nucleoside phosphorylase: deoD_2 (HDCHBGLK_02844).
- L-Asparagine <=> L-Aspartate. L-Asparagine + H2O <=> L-Aspartate + Ammonia (R00485, EC 3.5.1.1). Catalysed by L-asparaginase: ansA (HDCHBGLK_01400).
- Ethanol <=> Acetaldehyde. Ethanol + NAD+ <=> Acetaldehyde + NADH + H+ (R00754, EC 1.1.1.1). Catalysed by acetaldehyde dehydrogenase / alcohol dehydrogenase: adhE (HDCHBGLK_00499).
- 5-Phosphoribosylamine <=> 5-Phospho-alpha-D-ribose 1-diphosphate. 5-Phosphoribosylamine + Diphosphate + L-Glutamate <=> L-Glutamine + 5-Phospho-alpha-D-ribose 1-diphosphate + H2O (R01072, EC 2.4.2.14). Catalysed by amidophosphoribosyltransferase: purF_1 (HDCHBGLK_01731), purF_2 (HDCHBGLK_02779).
- L-Leucine <=> 4-Methyl-2-oxopentanoate. L-Leucine + 2-Oxoglutarate <=> 4-Methyl-2-oxopentanoate + L-Glutamate (R01090, EC 2.6.1.42). Catalysed by branched-chain amino acid aminotransferase: ilvE.
- alpha-D-Glucose <=> beta-D-Glucose (R01602, EC 5.1.3.3). Catalysed by aldose 1-epimerase: mro (HDCHBGLK_03553).
- beta-D-Glucose <=> beta-D-Glucose 6-phosphate. ATP + beta-D-Glucose <=> ADP + beta-D-Glucose 6-phosphate (R01600, EC 2.7.1.2). Catalysed by glucokinase: glcK.
- beta-D-Glucose <=> beta-D-Glucose 6-phosphate. beta-D-Glucose + ADP <=> beta-D-Glucose 6-phosphate + AMP (R09086, EC 2.7.1.147). Catalysed by ADP-dependent phosphofructokinase/glucokinase: HDCHBGLK_00653.
- alpha-D-Glucose <=> alpha-D-Glucose 6-phosphate. ATP + alpha-D-Glucose <=> ADP + alpha-D-Glucose 6-phosphate (R01786, EC 2.7.1.2). Catalysed by glucokinase: glcK.
- N-Acetylornithine <=> N-Acetyl-L-glutamate 5-semialdehyde. N-Acetylornithine + 2-Oxoglutarate <=> N-Acetyl-L-glutamate 5-semialdehyde + L-Glutamate (R02283, EC 2.6.1.11). Catalysed by acetylornithine/N-succinyldiaminopimelate aminotransferase: argD (HDCHBGLK_02310).
- (R,R)-Butane-2,3-diol <=> (R)-Acetoin. (R,R)-Butane-2,3-diol + NAD+ <=> (R)-Acetoin + NADH + H+ (R02946, EC 1.1.1.4). Catalysed by (R,R)-butanediol dehydrogenase / meso-butanediol dehydrogenase / diacetyl reductase: tdh_2 (HDCHBGLK_00718).
- 5-Phosphoribosylamine <=> 5'-Phosphoribosylglycinamide. ATP + 5-Phosphoribosylamine + Glycine <=> ADP + Orthophosphate + 5'-Phosphoribosylglycinamide (R04144, EC 6.3.4.13). Catalysed by phosphoribosylamine---glycine ligase: purD (HDCHBGLK_02219).
- 5'-Phosphoribosylglycinamide <=> 5'-Phosphoribosyl-N-formylglycinamide. 10-Formyltetrahydrofolate + 5'-Phosphoribosylglycinamide <=> Tetrahydrofolate + 5'-Phosphoribosyl-N-formylglycinamide (R04325, EC 2.1.2.2). Catalysed by phosphoribosylglycinamide formyltransferase 1: purN (HDCHBGLK_02218).
- 5'-Phosphoribosyl-N-formylglycinamide <=> 2-(Formamido)-N1-(5'-phosphoribosyl)acetamidine. ATP + 5'-Phosphoribosyl-N-formylglycinamide + L-Glutamine + H2O <=> ADP + Orthophosphate + 2-(Formamido)-N1-(5'-phosphoribosyl)acetamidine + L-Glutamate (R04463, EC 6.3.5.3). Catalysed by phosphoribosylformylglycinamidine synthase: purL (HDCHBGLK_03346).
- 2-(Formamido)-N1-(5'-phosphoribosyl)acetamidine <=> Aminoimidazole ribotide. ATP + 2-(Formamido)-N1-(5'-phosphoribosyl)acetamidine <=> ADP + Orthophosphate + Aminoimidazole ribotide (R04208, EC 6.3.3.1). Catalysed by phosphoribosylformylglycinamidine cyclo-ligase: purM (HDCHBGLK_02217).
- 5-Carboxyamino-1-(5-phospho-D-ribosyl)imidazole <=> 1-(5-Phospho-D-ribosyl)-5-amino-4-imidazolecarboxylate (R07405, EC 5.4.99.18). Catalysed by 5-(carboxyamino)imidazole ribonucleotide mutase: purE_2 (HDCHBGLK_02216).
- 1-(5-Phospho-D-ribosyl)-5-amino-4-imidazolecarboxylate <=> 1-(5'-Phosphoribosyl)-5-amino-4-(N-succinocarboxamide)-imidazole. ATP + 1-(5-Phospho-D-ribosyl)-5-amino-4-imidazolecarboxylate + L-Aspartate <=> ADP + Orthophosphate + 1-(5'-Phosphoribosyl)-5-amino-4-(N-succinocarboxamide)-imidazole (R04591, EC 6.3.2.6). Catalysed by phosphoribosylaminoimidazole-succinocarboxamide synthase: purC (HDCHBGLK_02778).
- 1-(5'-Phosphoribosyl)-5-amino-4-(N-succinocarboxamide)-imidazole <=> 1-(5'-Phosphoribosyl)-5-amino-4-imidazolecarboxamide. 1-(5'-Phosphoribosyl)-5-amino-4-(N-succinocarboxamide)-imidazole <=> Fumarate + 1-(5'-Phosphoribosyl)-5-amino-4-imidazolecarboxamide (R04559, EC 4.3.2.2). Catalysed by adenylosuccinate lyase: purB (HDCHBGLK_02780).
- 1-(5'-Phosphoribosyl)-5-amino-4-imidazolecarboxamide <=> 1-(5'-Phosphoribosyl)-5-formamido-4-imidazolecarboxamide. 10-Formyltetrahydrofolate + 1-(5'-Phosphoribosyl)-5-amino-4-imidazolecarboxamide <=> Tetrahydrofolate + 1-(5'-Phosphoribosyl)-5-formamido-4-imidazolecarboxamide (R04560, EC 2.1.2.3). Catalysed by phosphoribosylaminoimidazolecarboxamide formyltransferase / IMP cyclohydrolase: purH.
- alpha-D-Glucose <=> alpha-D-Glucose 6-phosphate. alpha-D-Glucose + ADP <=> alpha-D-Glucose 6-phosphate + AMP (R09085, EC 2.7.1.147). Catalysed by ADP-dependent phosphofructokinase/glucokinase: HDCHBGLK_00653.
- meso-2,3-Butanediol <=> (S)-Acetoin. meso-2,3-Butanediol + NAD+ <=> (S)-Acetoin + NADH + H+ (R10504, EC 1.1.1.-). Catalysed by (R,R)-butanediol dehydrogenase / meso-butanediol dehydrogenase / diacetyl reductase: tdh_2.
- D-Fructose <=> D-Fructose 6-phosphate. ATP + D-Fructose <=> ADP + D-Fructose 6-phosphate (R00760, EC 2.7.1.4). Catalysed by fructokinase: scrK (HDCHBGLK_02336).
- Sucrose <=> D-Fructose. Sucrose + H2O <=> D-Fructose + D-Glucose (R00801, EC 3.2.1.20). Catalysed by alpha-glucosidase: tvaI (HDCHBGLK_01304).
- Enzyme N6-(dihydrolipoyl)lysine + NAD+ <=> Enzyme N6-(lipoyl)lysine + NADH + H+ (R07618, EC 1.8.1.4). Catalysed by dihydrolipoyl dehydrogenase: pdhD_1, pdhD_2.

## Other genes on the map
- ppdK (HDCHBGLK_00184): Pyruvate, phosphate dikinase [K01006; EC 2.7.9.1]
- plsX (HDCHBGLK_02915): Phosphate acyltransferase [K03621; EC 2.3.1.274]

## Modules complete in this genome
- Lysine biosynthesis, DAP aminotransferase pathway, aspartate => lysine (M00527)
- Valine/isoleucine biosynthesis, pyruvate => valine / 2-oxobutanoate => isoleucine (M00019)
- Cysteine biosynthesis, serine => cysteine (M00021)
- Histidine biosynthesis, PRPP => histidine (M00026)
- Leucine biosynthesis, 2-oxoisovalerate => 2-oxoisocaproate (M00432)
- dTDP-L-Rha biosynthesis, Glc-1P => dTDP-L-Rha (M00793)
